AGORA2 Escherichia coli DEC7D: Fatty acid oxidation
Organism: Escherichia coli DEC7D
21 reactions and 24 genes.

1. acetyl-CoA C-acyltransferase (butanoyl-CoA) (r) (ACACT2r), EC 2.3.1.16
   Acetyl-CoA + Butanoyl-CoA ⇌ 3-Oxohexanoyl-CoA + CoA  (cytosol)
   Genes: (BC04_RS03140 or WP_000531954.1 or BC04_RS11630 or BC04_RS12180 or WP_000438729.1) or (WP_000656029.1 or WP_000786527.1 or BC04_RS03140 or BC04_RS12180 or BC04_RS11630 or BC04_RS09205)
   MetaNetX MNXR343

2. acetyl-CoA C-acyltransferase (hexanoyl-CoA) (r) (ACACT3r), EC 2.3.1.16
   Acetyl-CoA + Hexanoyl-CoA (n-C6:0CoA) ⇌ 3-Oxooctanoyl-CoA + CoA  (cytosol)
   Genes: BC04_RS03140 or BC04_RS12180 or WP_000438729.1 or WP_000531954.1 or BC04_RS11630
   MetaNetX MNXR344

3. acetyl-CoA C-acyltransferase (octanoyl-CoA) (r) (ACACT4r), EC 2.3.1.16
   Acetyl-CoA + Octanoyl-CoA (n-C8:0CoA) ⇌ 3-Oxodecanoyl-CoA + CoA  (cytosol)
   Genes: BC04_RS03140 or WP_000438729.1 or BC04_RS12180 or BC04_RS11630 or WP_000531954.1
   MetaNetX MNXR345

4. acetyl-CoA C-acyltransferase (decanoyl-CoA) (r) (ACACT5r), EC 2.3.1.16
   Acetyl-CoA + Decanoyl-CoA (n-C10:0CoA) ⇌ 3-Oxododecanoyl-CoA + CoA  (cytosol)
   Genes: BC04_RS03140 or WP_000531954.1 or BC04_RS11630 or BC04_RS12180 or WP_000438729.1
   MetaNetX MNXR346

5. acetyl-CoA C-acyltransferase (dodecanoyl-CoA) (r) (ACACT6r), EC 2.3.1.16
   Acetyl-CoA + Dodecanoyl-CoA (n-C12:0CoA) ⇌ 3-Oxotetradecanoyl-CoA + CoA  (cytosol)
   Genes: BC04_RS03140 or WP_000531954.1 or BC04_RS11630 or BC04_RS12180 or WP_000438729.1
   MetaNetX MNXR347

6. acetyl-CoA C-acyltransferase (tetradecanoyl-CoA) (r) (ACACT7r), EC 2.3.1.16
   Acetyl-CoA + Tetradecanoyl-CoA (n-C14:0CoA) ⇌ 3-oxopalmitoyl-CoA(4-) + CoA  (cytosol)
   Genes: WP_000438729.1 or BC04_RS12180 or BC04_RS11630 or WP_000531954.1 or BC04_RS03140
   MetaNetX MNXR348

7. O-Acylcarnitine acylhydrolase (ACAH)
   H2O + O-Acylcarnitine ⇌ R total + L-Carnitine + H+  (cytosol)
   Genes: BC04_RS19720 or WP_000815449.1

8. crotonobetainyl-CoA: carnitine CoA transferase (CRNCBCT), EC 2.8.3.21
   L-Carnitine + crotonobetainyl-CoA ⇌ L-Carnitinyl-CoA + crotonobetaine  (cytosol)
   Genes: BC04_RS23275
   MetaNetX MNXR94174

9. Butyrobetainyl-CoA conversion to crotonobetainyl-CoA (BBTCOAOX)
   gamma-butyrobetainyl-CoA + NAD+ ⇌ crotonobetainyl-CoA + H+ + NADH  (cytosol)

10. Acylcoa Hydrolase, Cis, Cis-11, 14-Eicosadienoyl Coenzyme A (CE4843HYDc)
   cis,cis-11,14-eicosadienoyl-CoA + H2O → CoA + Cis,Cis-11,14-Eicosadienoic Acid + H+  (cytosol)
   Genes: BC04_RS21550 or BC04_RS12570 or WP_000419050.1 or WP_000425460.1

11. (13Z,16Z)-Docosadi-13,16-enoyl-CoA hydrolase (DCOAH)
   (13Z,16Z)-Docosadi-13,16-enoyl-CoA + H2O ⇌ CoA + 13,16-Docosadienoic acid + 2 H+  (cytosol)
   Genes: WP_000425460.1 or BC04_RS12570 or WP_000419050.1 or BC04_RS21550

12. fatty-acyl-ACP hydrolase (FA80ACPHi), EC 3.1.2.21
   H2O + Octanoyl-ACP (n-C8:0ACP) → acyl carrier protein + H+ + octanoate (n-C8:0)  (cytosol)
   Genes: WP_000425460.1 or WP_000419050.1 or BC04_RS12570 or BC04_RS21550
   MetaNetX MNXR82687

13. Acetyl Coenzyme A Acp Transacylase (ACOATA), EC 2.3.1.38
   acyl carrier protein + Acetyl-CoA ⇌ Acetyl-ACP + CoA  (cytosol)
   Genes: BC04_RS18130 and BC04_RS18150
   MetaNetX MNXR35617

14. fatty-acyl-ACP hydrolase (FAACPH)
   Decanoyl-ACP (n-C10:0ACP) + H2O ⇌ acyl carrier protein + caprate + H+  (cytosol)
   Genes: WP_000425460.1 or WP_000419050.1 or BC04_RS12570 or BC04_RS21550

15. Malonyl Coenzyme A-Acp Transacylase (MCOATA), EC 2.3.1.85
   acyl carrier protein + Malonyl-CoA ⇌ CoA + Malonyl-[acyl-carrier protein]  (cytosol)
   Genes: BC04_RS18145
   MetaNetX MNXR35619

16. (3S)-3-Hydroxyacyl-CoA:NAD+ oxidoreductase (HACLCOAOR)
   (S)-3-Hydroxyacyl-CoA + NAD+ ⇌ 3-Oxoacyl-CoA + H+ + NADH  (cytosol)
   Genes: BC04_RS11635 or BC04_RS03135

17. Palmitoyl Coenzyme A Hydrolase (HMR_0366), EC 3.1.2.2
   clupanodonyl CoA + H2O → clupanodonic acid + CoA + H+  (cytosol)
   Genes: BC04_RS12570 or WP_000419050.1 or BC04_RS21550 or WP_000425460.1

18. Palmitoyl Coenzyme A Hydrolase (HMR_0382), EC 3.1.2.2
   11Z,14Z,17Z-Eicosatrienoyl Coenzyme A + H2O → 11,14,17-Eicosatrienoic acid + CoA + H+  (cytosol)
   Genes: WP_000425460.1 or BC04_RS12570 or WP_000419050.1 or BC04_RS21550

19. Palmitoyl Coenzyme A Hydrolase (HMR_0414), EC 3.1.2.2
   adrenyl coenzyme A + H2O → adrenic acid + CoA + H+  (cytosol)
   Genes: WP_000419050.1 or BC04_RS12570 or BC04_RS21550 or WP_000425460.1

20. Palmitoyl-CoA:retinol O-acyltransferase (PCOAAT)
   O2 + Palmitoyl-CoA (n-C16:0CoA) + All-trans-Retinol → Retinyl Palmitate + CoA + H2O  (cytosol)
   Genes: WP_000582978.1 or WP_000086722.1 or BC04_RS11845

21. (5-Glutamyl)-Peptide:Amino-Acid 5-Glutamyltransferase Arachidonic Acid Metabolism (r0641), EC 3.4.19.14
   H2O + leukotriene C4(2-) ⇌ L-glutamate + Leukotriene D4  (cytosol)
   Genes: WP_000513778.1
   MetaNetX MNXR100134